Path2Models BMID000000142397: Terpenoid backbone biosynthesis
Organism: Listeria monocytogenes SLCC7179
22 reactions and 20 genes.
The model assigns no subsystems; reactions are grouped by the KEGG pathway of their KEGG reaction, so a group may be only a fragment of its pathway. Arrows are two-way because the pipeline did not curate directions.

reaction | equation | compartment | EC | gene rule | PMID
acetyl-CoA:acetoacetyl-CoA C-acetyltransferase (thioester-hydrolysing, carboxymethyl-forming) | H(+) + CoA + (3S)-3-hydroxy-3-methylglutaryl-CoA(5-) <-> acetoacetyl-CoA(4-) + H2O + acetyl-CoA(4-) | intracellular | 2.3.3.10, 4.1.3.5 | LMOSLCC7179_1387 | -
Acetyl-CoA:acetyl-CoA C-acetyltransferase | CoA + acetoacetyl-CoA(4-) <-> 2 acetyl-CoA(4-) | intracellular | 2.3.1.16, 2.3.1.9 | LMOSLCC7179_1386 | -
1-Deoxy-D-xylulose-5-phosphate pyruvate-lyase (carboxylating) | H(+) + pyruvate + D-glyceraldehyde 3-phosphate <-> CO(2) + 1-deoxy-D-xylulose 5-phosphate(2-) | intracellular | 2.2.1.7 | LMOSLCC7179_1335 | -
1-Deoxy-D-xylulose-5-phosphate isomeroreductase | H(+) + NADPH + 1-deoxy-D-xylulose 5-phosphate(2-) <-> 2-C-methyl-D-erythritol 4-phosphate(2-) + NADP(+) | intracellular | 1.1.1.267 | LMOSLCC7179_1287 | -
CTP: 2-C-Methyl-D-erythritol 4-phosphate cytidylyltransferase | H(+) + diphosphate(3-) + 4-CDP-2-C-methyl-D-erythritol(2-) <-> H(+) + 2-C-methyl-D-erythritol 4-phosphate(2-) + CTP(3-) | intracellular | 2.7.7.60 | LMOSLCC7179_0230 or LMOSLCC7179_1067 | -
dimethyallyl diphosphate:NADP+ oxidoreductase | Dimethylallyl diphosphate + H2O + NADP(+) <-> H(+) + NADPH + 1-hydroxy-2-methyl-2-(E)-butenyl 4-diphosphate | intracellular | 1.17.1.2 | LMOSLCC7179_1423 | -
(E)-4-hydroxy-3-methylbut-2-en-1-yl-diphosphate:oxidized ferredoxin oxidoreductase (hydrating) | H(+) + 2-C-methyl-D-erythritol 2,4-cyclic diphosphate(2-) + 2 reduced ferredoxin <-> 2 oxidized ferredoxin + H2O + 1-hydroxy-2-methyl-2-(E)-butenyl 4-diphosphate | intracellular | 1.17.7.1 | LMOSLCC7179_1413 | -
R08210 | Dimethylallyl diphosphate + H2O + NAD(+) <-> H(+) + NADH(2-) + 1-hydroxy-2-methyl-2-(E)-butenyl 4-diphosphate | intracellular | 1.17.1.2 | LMOSLCC7179_1423 | -
isopentenyl-diphosphate:NAD(P)+ oxidoreductase | H2O + NADP(+) + Isopentenyl diphosphate <-> H(+) + NADPH + 1-hydroxy-2-methyl-2-(E)-butenyl 4-diphosphate | intracellular | 1.17.1.2 | LMOSLCC7179_1423 | -
isopentenyl-diphosphate:NAD+ oxidoreductase | H2O + NAD(+) + Isopentenyl diphosphate <-> H(+) + NADH(2-) + 1-hydroxy-2-methyl-2-(E)-butenyl 4-diphosphate | intracellular | 1.17.1.2 | LMOSLCC7179_1423 | -
(R)-Mevalonate:NAD+ oxidoreductase (CoA-acetylating) | 2 H(+) + 2 NADH(2-) + (3S)-3-hydroxy-3-methylglutaryl-CoA(5-) <-> CoA + (R)-mevalonate + 2 NAD(+) | intracellular | 1.1.1.88 | LMOSLCC7179_0803 | -
ATP:(R)-mevalonate 5-phosphotransferase | H(+) + (R)-5-phosphonatomevalonate(3-) + ADP <-> ATP + (R)-mevalonate | intracellular | 2.7.1.36 | LMOSLCC7179_0011 | -
(R)-Mevalonate:NADP+ oxidoreductase (CoA acylating) | 2 H(+) + (3S)-3-hydroxy-3-methylglutaryl-CoA(5-) + 2 NADPH <-> CoA + (R)-mevalonate + 2 NADP(+) | intracellular | 1.1.1.34 | LMOSLCC7179_0803 | -
ATP:4-(Cytidine 5'-diphospho)-2-C-methyl-D-erythritol 2-phosphotransferase | H(+) + 4-CDP-2-C-methyl-D-erythritol 2-phosphate + ADP <-> 4-CDP-2-C-methyl-D-erythritol(2-) + ATP | intracellular | 2.7.1.148 | LMOSLCC7179_0184 | -
2-Phospho-4-(cytidine 5'-diphospho)-2-C-methyl-D-erythritol CMP-lyase (cyclizing) | 4-CDP-2-C-methyl-D-erythritol 2-phosphate <-> 2-C-methyl-D-erythritol 2,4-cyclic diphosphate(2-) + CMP | intracellular | 4.6.1.12 | LMOSLCC7179_0231 | -
Isopentenyl-diphosphate delta3-delta2-isomerase | Dimethylallyl diphosphate <-> Isopentenyl diphosphate | intracellular | 5.3.3.2 | LMOSLCC7179_1354 | -
GPPSYN-RXN | Dimethylallyl diphosphate + Isopentenyl diphosphate <-> Geranyl diphosphate + diphosphate(3-) | intracellular | 2.5.1.1, 2.5.1.10, 2.5.1.29 | LMOSLCC7179_1333 | -
Geranyl-diphosphate:isopentenyl-diphosphate geranyltrans-transferase | Geranyl diphosphate + Isopentenyl diphosphate <-> diphosphate(3-) + Farnesyl diphosphate | intracellular | 2.5.1.1, 2.5.1.10, 2.5.1.29 | LMOSLCC7179_1333 | -
(2E,6E)-farnesyl-diphosphate:isopentenyl-diphosphate cistransferase (adding 8 isopentenyl units) | Farnesyl diphosphate + 8 Isopentenyl diphosphate <-> 8 diphosphate(3-) + Undecaprenyl diphosphate | intracellular | 2.5.1.31 | LMOSLCC7179_1285 | -
trans,trans-Farnesyl-diphosphate:isopentenyl-diphosphate farnesyltranstransferase | Farnesyl diphosphate + Isopentenyl diphosphate <-> diphosphate(3-) + Geranylgeranyl diphosphate | intracellular | 2.5.1.29 | LMOSLCC7179_1333 | -
(2E,6E)-farnesyl-diphosphate:isopentenyl-diphosphate farnesyltranstransferase (adding 4 isopentenyl units) | Farnesyl diphosphate + 4 Isopentenyl diphosphate <-> 4 diphosphate(3-) + all-trans-Heptaprenyl diphosphate | intracellular | 2.5.1.30 | LMOSLCC7179_1902 or LMOSLCC7179_1904 or LMOSLCC7179_2610 or LMOSLCC7179_2611 | -
ATP:(R)-5-phosphomevalonate phosphotransferase | (R)-Mevalonate-5-diphosphate + ADP <-> H(+) + ATP + (R)-5-phosphonatomevalonate(3-) | intracellular | 2.7.4.2 | LMOSLCC7179_0012 | -